Transport, extracellular in Thermotoga maritima MSB8
Subsystem of iLJ478_20260310_9764 (ranaabarghout/kinGEMs), a genome-scale metabolic model of Thermotoga maritima MSB8. It holds 11 reactions and 9 genes.
The model file names no subsystems; reactions are grouped by the subsystem or pathway that their identifiers have in BiGG, VMH, KEGG or MetaCyc, so a group may be only a fragment of its pathway.

1. Acetate reversible transport via proton symport (ACt2r)
   Acetate [extracellular space] + H+ [extracellular space] -> Acetate [cytosol] + H+ [cytosol]

2. CO2 transporter via diffusion (CO2t)
   CO2 [extracellular space] -> CO2 [cytosol]
   Genes: S_0001

3. H2O transport via diffusion (H2Ot)
   H2O [extracellular space] -> H2O [cytosol]
   Genes: S_0001

4. L lactate reversible transport via proton symport (L_LACt2r)
   H+ [extracellular space] + L-Lactate [extracellular space] -> H+ [cytosol] + L-Lactate [cytosol]

5. Sodium transport (uniport) (NAt)
   Sodium [extracellular space] -> Sodium [cytosol]

6. Glycerol transport via channel (GLYCt)
   Glycerol [cytosol] -> Glycerol [extracellular space]
   Genes: TM1429 Closed in the default model.

7. Ammonia reversible transport (NH4t)
   Ammonium [extracellular space] -> Ammonium [cytosol]
   Genes: TM0402

8. Xanthosine transport in via proton symport (XTSNt2)
   H+ [extracellular space] + Xanthosine [extracellular space] -> H+ [cytosol] + Xanthosine [cytosol]

9. Phosphate reversible transport via symport (PIt2r)
   H+ [extracellular space] + Phosphate [extracellular space] -> H+ [cytosol] + Phosphate [cytosol]
   Genes: TM0261 or TM0917

10. Maltotetraose transport via ABC system (MALTTTRabc), EC 3.6.3
   ATP [cytosol] + H2O [cytosol] + Maltotetraose [extracellular space] -> ADP [cytosol] + H+ [cytosol] + Maltotetraose [cytosol] + Phosphate [cytosol]
   Genes: TM1204 and TM1203 and TM1202

11. Uracil transport via facilated diffusion (URAt)
   Uracil [extracellular space] -> Uracil [cytosol]
   Genes: TM0819